Pyrimidine synthesis in Acinetobacter baumannii Ab44444
Subsystem of AGORA2 Acinetobacter baumannii Ab44444, a genome-scale metabolic model of Acinetobacter baumannii Ab44444, version 2.01. It holds 9 reactions and 17 genes.

1. Carbamoyl-Phosphate Synthase (Glutamine-Hydrolysing), EC 6.3.5.5
   2 ATP + L-glutamine + H2O + Bicarbonate => 2 ADP + Carbamoyl phosphate + L-glutamate + 2 H+ + phosphate  (cytosol)
   Genes: 1168591.3.736_1.peg or 1168591.3.737_4.peg

2. aspartate carbamoyltransferase, EC 2.1.3.2
   L-aspartate + Carbamoyl phosphate => N-Carbamoyl-L-aspartate + H+ + phosphate  (cytosol)
   Genes: 1168591.3.2835_5.peg

3. Dihydroorotase, EC 3.5.2.3
   (S)-dihydroorotate + H2O <=> N-Carbamoyl-L-aspartate + H+  (cytosol)
   Genes: 1168591.3.2834_6.peg or 1168591.3.2878_6.peg

4. CTP Synthase (Glutamine), EC 6.3.4.2
   ATP + L-glutamine + H2O + UTP => ADP + CTP + L-glutamate + 2 H+ + phosphate  (cytosol)
   Genes: 1168591.3.2016_19.peg

5. dihydoorotic acid dehydrogenase (quinone8), EC 1.3.5.2
   (S)-dihydroorotate + Ubiquinone-8 => Orotate + Ubiquinol-8  (cytosol)
   Genes: 1168591.3.1643_12.peg

6. Orotidine-5-phosphate pyrophosphate phosphoribosyltransferase, EC 2.4.2.10
   Orotate + 5-Phospho-alpha-D-ribose 1-diphosphate => Orotidine 5-phosphate + Diphosphate  (cytosol)
   Genes: 1168591.3.129_13.peg

7. Orotidine-5-Phosphate Decarboxylase, EC 4.1.1.23
   H+ + Orotidine 5-phosphate => CO2 + UMP  (cytosol)
   Genes: 1168591.3.2381_14.peg

8. dihydroorotic acid (menaquinone-8), EC 1.3.5.2
   (S)-dihydroorotate + Menaquinone 8 => Menaquinol 8 + Orotate  (cytosol)
   Genes: 1168591.3.1643_12.peg

9. yUMP synthetase, EC 4.2.1.70
   alpha-D-Ribose 5-phosphate + uracil <=> H2O + Pseudouridine 5-phosphate  (cytosol)
   Genes: (W9M_RS05655 and (W9M_RS19620 or W9M_RS08635)) or (W9M_RS10445 and unknown gene and W9M_RS10300 and (W9M_RS08715 or W9M_RS21415) and W9M_RS19735 and unknown gene)